One subsystem of KBase model GCF_000015245.1, a genome-scale metabolic model of Shewanella amazonensis SB2B: 40 reactions and 40 genes.
The model file names no subsystems; reactions are grouped by the subsystem or pathway that their identifiers have in BiGG, VMH, KEGG or MetaCyc, so a group may be only a fragment of its pathway.

- H+ [extracellular space] + Fumarate [extracellular space] <=> H+ [cytosol] + Fumarate [cytosol]. Transport of dicarboxylates, extracellular (EC 2.A.56.-.-), encoded by SAMA_RS11590.
- Succinate [extracellular space] + H+ [extracellular space] <=> Succinate [cytosol] + H+ [cytosol]. Transport of succinate, extracellular (EC 2.A.56.-.-), encoded by SAMA_RS11590.
- H2O [cytosol] + ATP [cytosol] + Pb [cytosol] => ADP [cytosol] + Phosphate [cytosol] + H+ [cytosol] + Pb [extracellular space]. Lead (Pb+2) ABC transporter, encoded by SAMA_RS09310.
- PPi [cytosol] + H+ [cytosol] => PPi [extracellular space] + H+ [extracellular space]. phosphate ABC transporter permease protein, encoded by SAMA_RS14010.
- H+ [extracellular space] + Putrescine [extracellular space] => H+ [cytosol] + Putrescine [cytosol]. Transport of putrescine, extracellular, encoded by SAMA_RS17365.
- Phosphoenolpyruvate [cytosol] + Salicin [extracellular space] <=> Pyruvate [cytosol] + Salicin-6P [cytosol]. salicin transport via PEP:Pyr PTS, encoded by SAMA_RS08620.
- H+ [extracellular space] + L-Leucine [extracellular space] <=> H+ [cytosol] + L-Leucine [cytosol]. Branched chain amino acid:H+ symporter (Leucine), encoded by SAMA_RS14335.
- NH3 [extracellular space] <=> NH3 [cytosol]. Ammonia transport via diffusion, encoded by SAMA_RS03455.
- 0.5 O2 [cytosol] + 2.5 H+ [cytosol] + Ubiquinol-8 [cytosol] => H2O [cytosol] + 2.5 H+ [extracellular space] + Ubiquinone-8 [cytosol]. cytochrome oxidase bo3 (ubiquinol-8: 2.5 protons), encoded by (SAMA_RS12285 and SAMA_RS12290) or SAMA_RS07410 or (SAMA_RS15755 and SAMA_RS15750) or (SAMA_RS14035 and SAMA_RS14030).
- H+ [extracellular space] + Palmitate [extracellular space] <=> H+ [cytosol] + Palmitate [cytosol]. Hexadecanoate transport via proton symport, encoded by SAMA_RS11375 and SAMA_RS01815.
- H+ [extracellular space] + L-Isoleucine [extracellular space] <=> H+ [cytosol] + L-Isoleucine [cytosol]. Branched chain amino acid:H+ symporter (Isoleucine), encoded by SAMA_RS14335.
- L-Serine [extracellular space] + H+ [extracellular space] <=> L-Serine [cytosol] + H+ [cytosol]. SERt2 (EC 2.A.42.-.-), encoded by SAMA_RS14495.
- L-Alanine [extracellular space] + H+ [extracellular space] <=> L-Alanine [cytosol] + H+ [cytosol]. L-alanine transport in via proton symport, encoded by SAMA_RS01535.
- H2O [cytosol] + ATP [cytosol] + 2 Citrate [extracellular space] + fe3 [extracellular space] => ADP [cytosol] + Phosphate [cytosol] + H+ [cytosol] + 2 Citrate [cytosol] + fe3 [cytosol]. iron (III) dicitrate transport via ABC system, encoded by SAMA_RS03995.
- H2O [cytosol] + ATP [cytosol] + Vitamin B12r [extracellular space] => ADP [cytosol] + Phosphate [cytosol] + H+ [cytosol] + Vitamin B12r [cytosol]. ATP phosphohydrolase (vitamin B12-importing) (EC 3.6.3.33), encoded by SAMA_RS14980.
- H+ [extracellular space] + D-Alanine [extracellular space] <=> H+ [cytosol] + D-Alanine [cytosol]. D-alanine transport via proton symport (EC 2.A.3.1.-), encoded by SAMA_RS01535.
- Glycine [extracellular space] + Na+ [extracellular space] <=> Glycine [cytosol] + Na+ [cytosol]. glycine reversible transport via sodium symport, encoded by SAMA_RS04785.
- Phosphate [cytosol] + H+ [cytosol] => Phosphate [extracellular space] + H+ [extracellular space]. Inorganic phosphate transporter (EC 2.A.20.-.-), encoded by SAMA_RS14010.
- L-Tryptophan [extracellular space] + H+ [extracellular space] <=> L-Tryptophan [cytosol] + H+ [cytosol]. L-tryptophan transport in via proton symport (EC 2.A.3.1.-), encoded by SAMA_RS18095.
- H+ [cytosol] + Na+ [extracellular space] <=> H+ [extracellular space] + Na+ [cytosol]. Proton sodium antiport, encoded by (SAMA_RS06070 and SAMA_RS09795) or SAMA_RS04540 or SAMA_RS17285 or (SAMA_RS17285 and SAMA_RS12830 and SAMA_RS08860).
- H+ [extracellular space] + Myristic acid [extracellular space] <=> H+ [cytosol] + Myristic acid [cytosol]. Tetradecanoate transport via proton symport, encoded by SAMA_RS11375 and SAMA_RS01815.
- Co2+ [cytosol] <=> Co2+ [extracellular space]. cobalt transport in/out via permease (no H+), encoded by SAMA_RS08015 and SAMA_RS03415.
- H2O [cytosol] + ATP [cytosol] + Nitrate [extracellular space] => ADP [cytosol] + Phosphate [cytosol] + H+ [cytosol] + Nitrate [cytosol]. nitrate-transporting ATPase (EC 3.6.3.26, 7.3.2.e), encoded by SAMA_RS09895.
- H+ [extracellular space] + HYXN [extracellular space] <=> H+ [cytosol] + HYXN [cytosol]. Hypoxanthine ion-coupled transport, encoded by SAMA_RS13135.
- Sulfate [extracellular space] + H+ [extracellular space] <=> Sulfate [cytosol] + H+ [cytosol]. sulfate transport in via proton symport (EC 2.A.53.-.-), encoded by SAMA_RS10390.
- 0.5 O2 [cytosol] + 6 H+ [cytosol] + 2 Cytochrome c2+ [cytosol] <=> H2O [cytosol] + 4 H+ [extracellular space] + 2 Cytochrome c3+ [cytosol]. cytochrome-c oxidase (H+/e- = 2) (EC 1.9.3.1), encoded by SAMA_RS18130 and SAMA_RS18115 and SAMA_RS18120.
- H+ [extracellular space] + L-Tyrosine [extracellular space] <=> H+ [cytosol] + L-Tyrosine [cytosol]. TYRt6 (EC 2.A.3.1.-), encoded by SAMA_RS15345.
- O2 [extracellular space] <=> O2 [cytosol]. O2 transport via diffusion, no gene assigned.
- H2O [cytosol] + ATP [cytosol] + Vitamin B12 [extracellular space] => ADP [cytosol] + Phosphate [cytosol] + H+ [cytosol] + Vitamin B12 [cytosol]. Vitamin ABC transport, encoded by SAMA_RS14980.
- H+ [extracellular space] + Choline [extracellular space] <=> H+ [cytosol] + Choline [cytosol]. choline transport via proton symport, encoded by SAMA_RS06160.
- H+ [extracellular space] + L-Valine [extracellular space] <=> H+ [cytosol] + L-Valine [cytosol]. L-valine transport in via proton symport, encoded by SAMA_RS14335.
- H+ [extracellular space] + Uracil [extracellular space] <=> H+ [cytosol] + Uracil [cytosol]. Uracil permease (EC 2.A.40.-.-), encoded by SAMA_RS10035.
- H+ [extracellular space] + ocdca [extracellular space] <=> H+ [cytosol] + ocdca [cytosol]. Octadecanoate transport via proton symport, encoded by SAMA_RS11375 and SAMA_RS01815.
- CO2 [extracellular space] <=> CO2 [cytosol]. CO2 transporter via diffusion, no gene assigned.
- Cl- [extracellular space] => Cl- [cytosol]. chlorideion transport out via diffusion, no gene assigned.
- 4-Hydroxy-benzylalcohol [cytosol] => 4-Hydroxy-benzylalcohol [extracellular space]. transport of 4-hydroxybenzyl alcohol [extraorganism-cytosol](passive), no gene assigned.
- H2O [cytosol] + ATP [cytosol] + Cu2+ [extracellular space] => ADP [cytosol] + Phosphate [cytosol] + Cu2+ [cytosol] + H+ [cytosol]. Copper transport via ABC system, encoded by SAMA_RS09310 and SAMA_RS09365.
- H2O [cytosol] + ATP [cytosol] + Cu2+ [cytosol] => ADP [cytosol] + Phosphate [cytosol] + Cu2+ [extracellular space] + H+ [cytosol]. Copper-transporting ATPase (EC 3.6.3.-, 3.6.3.4, 3.A.3.-.-), encoded by SAMA_RS09310 and SAMA_RS09365.
- H2O [cytosol] + ATP [cytosol] + Mg [extracellular space] => ADP [cytosol] + Phosphate [cytosol] + H+ [cytosol] + Mg [cytosol]. Mg2+-importing ATPase (EC 3.6.3.2, 7.2.2.m), no gene assigned.
- Mg [cytosol] <=> Mg [extracellular space]. magnesium transport in/out via permease (no H+) (EC 1.A.35.-.-), encoded by SAMA_RS08015 and SAMA_RS03415.

Genes: SAMA_RS11590, SAMA_RS09310, SAMA_RS14010, SAMA_RS17365, SAMA_RS08620, SAMA_RS09365, SAMA_RS14335, SAMA_RS03455, SAMA_RS12285, SAMA_RS12290, SAMA_RS07410, SAMA_RS15755, SAMA_RS15750, SAMA_RS14035, SAMA_RS14030, SAMA_RS11375, SAMA_RS01815, SAMA_RS14495, SAMA_RS01535, SAMA_RS03995, SAMA_RS14980, SAMA_RS04785, SAMA_RS18095, SAMA_RS06070, SAMA_RS09795, SAMA_RS04540, SAMA_RS17285, SAMA_RS12830, SAMA_RS08860, SAMA_RS08015, SAMA_RS03415, SAMA_RS09895, SAMA_RS13135, SAMA_RS10390, SAMA_RS18130, SAMA_RS18115, SAMA_RS18120, SAMA_RS15345, SAMA_RS06160, SAMA_RS10035

Subsystem: Transport